One subsystem of AGORA2 Clostridium symbiosum WAL 14673, a genome-scale metabolic model of Clostridium symbiosum WAL 14673, version 2.01: 9 reactions and 6 genes.

1. acetyl-CoA C-acyltransferase (butanoyl-CoA) (r), EC 2.3.1.16
   Acetyl-CoA + Butanoyl-CoA ⇌ 3-Oxohexanoyl-CoA + CoA  (cytosol)
   Genes: 742741.3.peg.3302 or 742741.3.peg.3302 or 742741.3.peg.971 or 742741.3.peg.971

2. acetyl-CoA C-acyltransferase (hexanoyl-CoA) (r), EC 2.3.1.16
   Acetyl-CoA + Hexanoyl-CoA (n-C6:0CoA) ⇌ 3-Oxooctanoyl-CoA + CoA  (cytosol)
   Genes: 742741.3.peg.3302 or 742741.3.peg.971

3. acetyl-CoA C-acyltransferase (octanoyl-CoA) (r), EC 2.3.1.16
   Acetyl-CoA + Octanoyl-CoA (n-C8:0CoA) ⇌ 3-Oxodecanoyl-CoA + CoA  (cytosol)
   Genes: 742741.3.peg.3302 or 742741.3.peg.971

4. acetyl-CoA C-acyltransferase (decanoyl-CoA) (r), EC 2.3.1.16
   Acetyl-CoA + Decanoyl-CoA (n-C10:0CoA) ⇌ 3-Oxododecanoyl-CoA + CoA  (cytosol)
   Genes: 742741.3.peg.3302 or 742741.3.peg.971

5. acetyl-CoA C-acyltransferase (dodecanoyl-CoA) (r), EC 2.3.1.16
   Acetyl-CoA + Dodecanoyl-CoA (n-C12:0CoA) ⇌ 3-Oxotetradecanoyl-CoA + CoA  (cytosol)
   Genes: 742741.3.peg.3302 or 742741.3.peg.971

6. acetyl-CoA C-acyltransferase (tetradecanoyl-CoA) (r), EC 2.3.1.16
   Acetyl-CoA + Tetradecanoyl-CoA (n-C14:0CoA) ⇌ 3-oxopalmitoyl-CoA(4-) + CoA  (cytosol)
   Genes: 742741.3.peg.3302 or 742741.3.peg.971

7. Acetyl Coenzyme A Carboxylase, EC 6.4.1.2
   Acetyl-CoA + ATP + Bicarbonate → ADP + H+ + Malonyl-CoA + phosphate  (cytosol)
   Genes: 742741.3.peg.4300

8. Malonyl Coenzyme A-Acp Transacylase, EC 2.3.1.85
   acyl carrier protein + Malonyl-CoA ⇌ CoA + Malonyl-[acyl-carrier protein]  (cytosol)
   Genes: 742741.3.peg.639

9. Acetyl Coenzyme A Acp Transacylase, EC 2.3.1.38
   acyl carrier protein + Acetyl-CoA ⇌ Acetyl-ACP + CoA  (cytosol)
   Genes: 742741.3.peg.636 and 742741.3.peg.641

Genes: 742741.3.peg.3302, 742741.3.peg.971, 742741.3.peg.4300, 742741.3.peg.636, 742741.3.peg.641, 742741.3.peg.639

Subsystem: Fatty acid oxidation